# Biosynthesis of nucleotide sugars - Paraperibacillus marinus
KEGG pathway pmaf01250
Organism: Paraperibacillus marinus (Prokaryotes > Bacteria > Bacilli > Paraperibacillus)
Genes are placed on KEGG's reference pathway by orthology. The organism may not use every step.
Only part of this genome's gene assignments is listed here.
Class: Pathway map

## UDP-MurNAc biosynthesis, Fru-6P => UDP-MurNAc (module M00995, complete in this genome)
1) D-Fructose 6-phosphate => D-Glucosamine 6-phosphate. Reaction R00768.
2) D-Glucosamine 6-phosphate => alpha-D-Glucosamine 1-phosphate. Reaction R02060.
3) alpha-D-Glucosamine 1-phosphate => N-Acetyl-alpha-D-glucosamine 1-phosphate. Acetyl-CoA + alpha-D-Glucosamine 1-phosphate <=> CoA + N-Acetyl-alpha-D-glucosamine 1-phosphate (R05332, EC 2.3.1.157). Catalysed by bifunctional UDP-N-acetylglucosamine pyrophosphorylase / glucosamine-1-phosphate N-acetyltransferase: glmU (V1498_00285).
4) N-Acetyl-alpha-D-glucosamine 1-phosphate => UDP-N-acetyl-alpha-D-glucosamine. UTP + N-Acetyl-alpha-D-glucosamine 1-phosphate <=> Diphosphate + UDP-N-acetyl-alpha-D-glucosamine (R00416, EC 2.7.7.23). Catalysed by bifunctional UDP-N-acetylglucosamine pyrophosphorylase / glucosamine-1-phosphate N-acetyltransferase: glmU.
5) UDP-N-acetyl-alpha-D-glucosamine => UDP-N-acetyl-3-(1-carboxyvinyl)-D-glucosamine. Reaction R00660.
6) UDP-N-acetyl-3-(1-carboxyvinyl)-D-glucosamine => UDP-N-acetylmuramate. UDP-N-acetylmuramate + NAD+ <=> UDP-N-acetyl-3-(1-carboxyvinyl)-D-glucosamine + NADH + H+ (R03191, EC 1.3.1.98). Catalysed by UDP-N-acetylmuramate dehydrogenase: murB (V1498_14820). Alternatively: UDP-N-acetylmuramate + NADP+ <=> UDP-N-acetyl-3-(1-carboxyvinyl)-D-glucosamine + NADPH + H+ (R03192, EC 1.3.1.98). Catalysed by UDP-N-acetylmuramate dehydrogenase: murB.

## UDP-Glc biosynthesis, Glc => UDP-Glc (module M00549, complete in this genome)
1) alpha-D-Glucose => alpha-D-Glucose 6-phosphate. ATP + alpha-D-Glucose <=> ADP + alpha-D-Glucose 6-phosphate (R01786, EC 2.7.1.2). Catalysed by glucokinase: V1498_06605.
2) alpha-D-Glucose 6-phosphate => D-Glucose 1-phosphate. Reaction R00959.
3) D-Glucose 1-phosphate => UDP-glucose. UTP + D-Glucose 1-phosphate <=> Diphosphate + UDP-glucose (R00289, EC 2.7.7.9). Catalysed by UTP--glucose-1-phosphate uridylyltransferase: galU (V1498_10455), galU (V1498_15585), galU (V1498_20635).

## GDP-L-Fuc biosynthesis, GDP-Man => GDP-L-Fuc (module M01016, complete in this genome)
1) GDP-mannose => GDP-4-dehydro-6-deoxy-D-mannose. GDP-mannose <=> GDP-4-dehydro-6-deoxy-D-mannose + H2O (R00888, EC 4.2.1.47). Catalysed by GDPmannose 4,6-dehydratase: gmd (V1498_20620).
2) GDP-4-dehydro-6-deoxy-D-mannose => GDP-L-fucose. GDP-L-fucose + NADP+ <=> GDP-4-dehydro-6-deoxy-D-mannose + NADPH + H+ (R05692, EC 1.1.1.271). Catalysed by GDP-L-fucose synthase: fcl (V1498_20625).

## Further reactions
* UDP-glucose => UDP-glucuronate. UDP-glucose + H2O + 2 NAD+ <=> UDP-glucuronate + 2 NADH + 2 H+ (R00286, EC 1.1.1.22). Catalysed by UDPglucose 6-dehydrogenase: tuaD (V1498_15615).
* UDP-N-acetyl-alpha-D-glucosamine <=> UDP-N-acetyl-D-mannosamine (R00420, EC 5.1.3.14). Catalysed by UDP-N-acetylglucosamine 2-epimerase (non-hydrolysing): wecB (V1498_17530), wecB (V1498_21090).
* D-Glucose 1-phosphate => ADP-glucose. ATP + D-Glucose 1-phosphate <=> Diphosphate + ADP-glucose (R00948, EC 2.7.7.27). Catalysed by glucose-1-phosphate adenylyltransferase: V1498_04445.
* alpha-D-Glucose 6-phosphate <=> D-Fructose 6-phosphate (R13199, EC 5.3.1.9). Catalysed by glucose-6-phosphate isomerase: V1498_17845.
* D-Fructose => D-Fructose 6-phosphate. ATP + D-Fructose <=> ADP + D-Fructose 6-phosphate (R00760, EC 2.7.1.4). Catalysed by fructokinase: V1498_11525.

## Modules complete in this genome
* UDP-Glc biosynthesis, Glc => UDP-Glc (M00549)
* UDP-GlcNAc biosynthesis, prokaryotes, Fru-6P => UDP-GlcNAc (M00909)
* UDP-MurNAc biosynthesis, Fru-6P => UDP-MurNAc (M00995)
* GDP-L-Fuc biosynthesis, GDP-Man => GDP-L-Fuc (M01016)
* UDP-ManNAcA biosynthesis, UDP-GlcNAc => UDP-ManNAcA (M01014)
